Citrate cycle (TCA cycle) in Saccharomyces cerevisiae S288C
Subsystem of The Consensus Genome-Scale Metabolic Model of Yeast (hongzhonglu/digital_cell_course), a genome-scale metabolic model of Saccharomyces cerevisiae S288C. It holds 17 reactions and 23 genes.

reaction | equation | compartment | EC | gene rule | PMID
r_0301: citrate synthase, peroxisomal | acetyl-CoA + H2O + oxaloacetate => citrate + CoA + H+ | peroxisome | 2.3.3.16 | CIT2 [YCR005C] | 10587442
r_0303: citrate to cis-aconitate(3-), cytoplasmic | citrate <=> cis-aconitate + H2O | cytoplasm | 4.2.1.3 | ACO1 [YLR304C] | 15975908
r_2305: cis-aconitate(3-) to isocitrate | cis-aconitate + H2O <=> isocitrate | cytoplasm | 4.2.1.3 | ACO1 [YLR304C] | 15975908
r_0452: fumarase, cytoplasmic | fumarate + H2O <=> (S)-malate | cytoplasm | 4.2.1.2 | FUM1 [YPL262W] | 11585823, 20231875
r_0714: malate dehydrogenase, cytoplasmic | (S)-malate + NAD <=> H+ + NADH + oxaloacetate | cytoplasm | 1.1.1.37 | MDH2 [YOL126C] | 11914276
r_0280: cis-aconitate(3-) to isocitrate | cis-aconitate + H2O <=> isocitrate | mitochondrion | 4.2.1.3 | ACO1 [YLR304C] | 21623372
r_0658: isocitrate dehydrogenase (NAD+) | isocitrate + NAD => 2-oxoglutarate + CO2 + NADH | mitochondrion | 1.1.1.41 | IDH1 [YNL037C] and IDH2 [YOR136W] | 1644826
r_0832: oxoglutarate dehydrogenase (lipoamide) | 2-oxoglutarate + H+ + lipoamide => CO2 + S(8)-succinyldihydrolipoamide | mitochondrion | 1.2.4.2, 1.8.1.4, 2.3.1.61 | (KGD2 [YDR148C] and LPD1 [YFL018C] and KGD1 [YIL125W] and KGD4 [YFR049W]) or (KGD2 [YDR148C] and LPD1 [YFL018C] and KGD1 [YIL125W]) | 10224250
r_0831: oxoglutarate dehydrogenase (dihydrolipoamide S-succinyltransferase) | CoA + S(8)-succinyldihydrolipoamide => dihydrolipoamide + succinyl-CoA | mitochondrion | 1.2.4.2, 1.8.1.4, 2.3.1.61 | (KGD2 [YDR148C] and LPD1 [YFL018C] and KGD1 [YIL125W] and KGD4 [YFR049W]) or (KGD2 [YDR148C] and LPD1 [YFL018C] and KGD1 [YIL125W]) | 2178788
r_1022: succinate-CoA ligase (ADP-forming) | ADP + phosphate + succinyl-CoA => ATP + CoA + succinate | mitochondrion | 6.2.1.5 | LSC2 [YGR244C] and LSC1 [YOR142W] | 9874242
r_0454: fumarate reductase | FADH2 + fumarate <=> FAD + H+ + succinate | mitochondrion | 1.3.1.6 | FRD1 [YEL047C] | 22672422, 8946166, 9587404
r_1021: succinate dehydrogenase (ubiquinone-6) | succinate + ubiquinone-6 <=> fumarate + ubiquinol-6 | mitochondrion | 1.3.5.1 | (SDH4 [YDR178W] and SDH9 [YJL045W] and SDH3 [YKL141W] and SDH2 [YLL041C]) or (SDH4 [YDR178W] and SDH3 [YKL141W] and SDH1 [YKL148C] and SDH2 [YLL041C]) or (SHH4 [YLR164W] and SDH9 [YJL045W] and SDH3 [YKL141W] and SDH2 [YLL041C]) | 9929002
r_0451: fumarase | fumarate + H2O <=> (S)-malate | mitochondrion | 4.2.1.2 | FUM1 [YPL262W] | 9627400
r_0713: malate dehydrogenase | (S)-malate + NAD <=> H+ + NADH + oxaloacetate | mitochondrion | 1.1.1.37 | MDH1 [YKL085W] | 9175438
r_0300: citrate synthase | acetyl-CoA + H2O + oxaloacetate => citrate + CoA + H+ | mitochondrion | 2.3.3.1 | CIT1 [YNR001C] or CIT3 [YPR001W] | 9140965
r_0302: citrate to cis-aconitate(3-) | citrate <=> cis-aconitate + H2O | mitochondrion | 4.2.1.3 | ACO1 [YLR304C] | 21623372
r_2131: isocitrate dehydrogenase | isocitrate + NADP(+) => 2-oxoglutarate + CO2 + NADPH | mitochondrion | 1.1.1.42 | IDP1 [YDL066W] | 1989987, 8099357